One subsystem of AGORA2 Salmonella enterica subsp enterica serovar Agona str 06 O 05, a genome-scale metabolic model of Salmonella enterica subsp enterica serovar Agona str 06 O 05, version 2.01: 11 reactions and 2 genes.

- 5-Aminosalicylic Acid (Mesalamine) + Acetyl-CoA → N-Acetyl-5-Aminosalicylic Acid + CoA in the cytosol. 5-aminosalicylic acid acetylation, encoded by 1265642.3.2236_48.peg.
- Chloramphenicol [periplasm] + H+ [cytosol] + NADPH [cytosol] ⇌ H2O [cytosol] + NADP+ [cytosol] + Nitrosochloramphenicol [periplasm]. Chloramphenicol Microbiota nitroreduction, periplasmatic, no gene assigned.
- 4 H+ [cytosol] + 0.5 O2 [cytosol] + Ubiquinol-8 [cytosol] → H2O [cytosol] + 4 H+ [periplasm] + Ubiquinone-8 [cytosol]. Cytochrome Cbb3 oxidase (Ubiquinol), periplasmatic, no gene assigned.
- Clonazepam [periplasm] + 3 H+ [cytosol] + 3 NADPH [cytosol] ⇌ 7-Aminoclonazepam [periplasm] + 2 H2O [cytosol] + 3 NADP+ [cytosol]. Clonazepam Microbiota nitroreduction, periplasmatic, no gene assigned.
- 5-Fluorocytosine + H2O + H+ → 5-Fluorouracil + Ammonium in the cytosol. Cytosine Deaminase (5-Fluorocytosine), encoded by 1265642.3.1029.peg.
- ATP [cytosol] + H2O [cytosol] + potassium [periplasm] → ADP [cytosol] + H+ [periplasm] + potassium [cytosol] + phosphate [cytosol]. H+/K+ Gastric/Non-Gastric P-ATPase And ABC ATPase, periplasmatic (EC 3.6.3.10, 3.6.3.12), no gene assigned.
- Acetyl-CoA + Isoniazid ⇌ N-Acetylisoniazid + CoA in the cytosol. 5-aminosalicylic acid acetylation, encoded by 1265642.3.2236_48.peg.
- 3 H+ [periplasm] + 3 NADPH [cytosol] + Nitrazepam, Benzalin, Neozepam [periplasm] ⇌ 7-Amino Nitrozepam [periplasm] + 2 H2O [periplasm] + 3 NADP+ [cytosol]. Nitrazepam Microbiota nitroreduction, periplasmatic, no gene assigned.
- 2-Demethylmenaquinol 8 [cytosol] + selenate [periplasm] → 2-Demethylmenaquinone 8 [cytosol] + H2O [periplasm] + selenite [periplasm]. Selenate reductase (2-demethylmenaquinone), periplasmatic, no gene assigned.
- Menaquinol 8 [cytosol] + selenate [periplasm] → H2O [periplasm] + Menaquinone 8 [cytosol] + selenite [periplasm]. Selenate reductase (Menaquinol), periplasmatic, no gene assigned.
- 2 H+ [periplasm] + NADH [cytosol] + NADP+ [cytosol] → 2 H+ [cytosol] + NAD+ [cytosol] + NADPH [cytosol]. NAD(P) transhydrogenase, periplasmatic (EC 1.6.1.1), no gene assigned.

Genes: 1265642.3.2236_48.peg, 1265642.3.1029.peg

Subsystem: Drug metabolism